One subsystem of Path2Models BMID000000141226, a genome-scale metabolic model of Desulfovibrio aespoeensis (strain ATCC 700646 / DSM 10631 / Aspo-2): 7 reactions and 5 genes.
The model assigns no subsystems; reactions are grouped by the KEGG pathway of their KEGG reaction, so a group may be only a fragment of its pathway. Arrows are two-way because the pipeline did not curate directions.

1. benzoate:CoA ligase (AMP-forming), EC 6.2.1.25
   diphosphate(3-) + AMP + benzoyl-CoA <=> CoA + benzoate + ATP  (intracellular)
   Genes: Daes_3238

2. R02601, EC 4.2.1.-, 4.2.1.80
   H2O + 2-Hydroxy-2,4-pentadienoate <=> 4-hydroxy-2-oxopentanoate  (intracellular)

3. 4-hydroxy-2-oxopentanoate pyruvate-lyase (acetaldehyde-forming), EC 4.1.3.39
   pyruvate + acetaldehyde <=> 4-hydroxy-2-oxopentanoate  (intracellular)
   Genes: MetaCyc_GH9Z_101_MONOMER

4. acetaldehyde:NAD+ oxidoreductase (CoA-acetylating), EC 1.2.1.10
   H(+) + NADH(2-) + acetyl-CoA(4-) <=> CoA + acetaldehyde + NAD(+)  (intracellular)
   Genes: MetaCyc_GH9Z_2260_MONOMER

5. cyclohexa-1,5-diene-1-carbonyl-CoA:ferredoxin oxidoreductase (aromatizing, ATP-forming), EC 1.3.7.8
   reduced ferredoxin + 2 H2O + benzoyl-CoA + 2 ATP <=> cyclohexa-1,5-diene-1-carbonyl-CoA(4-) + oxidized ferredoxin + 2 ADP + 2 phosphate  (intracellular)
   Genes: MetaCyc_GH9Z_1033_MONOMER

6. (S)-3-Hydroxybutanoyl-CoA hydro-lyase, EC 4.2.1.-, 4.2.1.116, 4.2.1.17, 4.2.1.55
   H2O + crotonoyl-CoA(4-) <=> (S)-3-hydroxybutanoyl-CoA(4-)  (intracellular)

7. R03966, EC 5.3.2.-, 5.3.2.6
   (3E)-2-oxohex-3-enedioate <=> (3E)-2-oxohex-3-enedioate  (intracellular)
   Genes: Daes_0862

Subsystem: Benzoate degradation